# Nicotinate and nicotinamide metabolism - Vreelandella sp. F11
KEGG pathway vre00760
Organism: Vreelandella sp. F11 (Prokaryotes > Bacteria > other Gammaproteobacteria > Vreelandella)
Genes are placed on KEGG's reference pathway by orthology. The organism may not use every step.
Only part of this genome's gene assignments is listed here.
Class: Metabolism > Metabolism of cofactors and vitamins

## NAD biosynthesis, aspartate => quinolinate => NAD (module M00115, complete in this genome)
Step 1: L-Aspartate => Iminoaspartate. L-Aspartate + Oxygen <=> Iminoaspartate + Hydrogen peroxide (R00481, EC 1.4.3.16). Catalysed by L-aspartate oxidase: nadB (ACFIOZ_13790).
Step 2: Iminoaspartate => Quinolinate. Quinolinate + 2 H2O + Orthophosphate <=> Iminoaspartate + Glycerone phosphate (R04292, EC 2.5.1.72). Catalysed by quinolinate synthase: nadA (ACFIOZ_17130).
Step 3: Quinolinate => Nicotinate D-ribonucleotide. Nicotinate D-ribonucleotide + Diphosphate + CO2 <=> Quinolinate + 5-Phospho-alpha-D-ribose 1-diphosphate (R03348, EC 2.4.2.19). Catalysed by nicotinate-nucleotide pyrophosphorylase (carboxylating): nadC (ACFIOZ_17080).
Step 4: Nicotinate D-ribonucleotide <=> Deamino-NAD+. ATP + Nicotinate D-ribonucleotide <=> Diphosphate + Deamino-NAD+ (R03005, EC 2.7.7.18). Catalysed by nicotinate-nucleotide adenylyltransferase: nadD (ACFIOZ_12470).
Step 5: Deamino-NAD+ => NAD+. ATP + Deamino-NAD+ + Ammonia <=> AMP + Diphosphate + NAD+ (R00189, EC 6.3.1.5). Catalysed by NAD+ synthase: nadE (ACFIOZ_15745).

## Further reactions
- Maleic acid <=> Fumarate (R01087, EC 5.2.1.1). Catalysed by maleate isomerase: ACFIOZ_19735.
- Nicotinate D-ribonucleotide <=> Nicotinate. Nicotinate D-ribonucleotide + Diphosphate + ADP + Orthophosphate <=> Nicotinate + 5-Phospho-alpha-D-ribose 1-diphosphate + ATP + H2O + H+ (R01724, EC 6.3.4.21). Catalysed by nicotinate phosphoribosyltransferase: pncB (ACFIOZ_14590).
- Nicotinate D-ribonucleotide => Nicotinate D-ribonucleoside. Nicotinate D-ribonucleotide + H2O <=> Nicotinate D-ribonucleoside + Orthophosphate (R03346, EC 3.1.3.5). Catalysed by 5'/3'-nucleotidase: surE (ACFIOZ_16175).
- Nicotinate D-ribonucleoside <=> Nicotinate. Nicotinate D-ribonucleoside + Orthophosphate <=> Nicotinate + alpha-D-Ribose 1-phosphate + H+ (R02295, EC 2.4.2.1). Catalysed by purine-nucleoside phosphorylase: deoD (ACFIOZ_05370).
- Deamino-NAD+ => Nicotinate D-ribonucleotide. Deamino-NAD+ + H2O <=> AMP + Nicotinate D-ribonucleotide (R03004, EC 3.6.1.22, 3.6.1.9). Catalysed by NAD+ diphosphatase: nudC (ACFIOZ_11255); nucleoside triphosphate diphosphatase: mazG (ACFIOZ_08945).
- NAD+ => Nicotinamide D-ribonucleotide. NAD+ + H2O <=> AMP + Nicotinamide D-ribonucleotide (R00103, EC 3.6.1.22, 3.6.1.9). Catalysed by NAD+ diphosphatase: nudC; nucleoside triphosphate diphosphatase: mazG.
- Nicotinamide D-ribonucleotide <=> NAD+. ATP + Nicotinamide D-ribonucleotide <=> Diphosphate + NAD+ (R00137, EC 2.7.7.18). Catalysed by nicotinate-nucleotide adenylyltransferase: nadD.
- NAD+ <=> NADP+. NADPH + NAD+ <=> NADP+ + NADH (R00112, EC 1.6.1.1). Catalysed by NAD(P) transhydrogenase: sthA (ACFIOZ_12330).
- Nicotinamide D-ribonucleotide => Nicotinamide-beta-riboside. Nicotinamide D-ribonucleotide + H2O <=> Nicotinamide-beta-riboside + Orthophosphate (R02323, EC 3.1.3.5). Catalysed by 5'/3'-nucleotidase: surE.
- Nicotinamide-beta-riboside <=> Nicotinamide. Nicotinamide-beta-riboside + Orthophosphate <=> Nicotinamide + alpha-D-Ribose 1-phosphate (R02294, EC 2.4.2.1). Catalysed by purine-nucleoside phosphorylase: deoD.

## Modules complete in this genome
- NAD biosynthesis, aspartate => quinolinate => NAD (M00115)
- Nicotinate degradation, nicotinate => fumarate (M00622)
